Fatty Acid Oxidation (Myristate) (SMP0375298, PW381228)

Organism: Escherichia coli IAI1
Category: Metabolite Pathway / Metabolic
Propagated by homology from SMP0001037

Summary
Fatty acid oxidation is also known as beta-oxidation. Fatty acids are an important energy source because they are anhydrous and can be reduced. Fatty acids are good sources of energy as they yield more energy than carbohydrates. The fatty acid oxidation pathway degrades fatty acids into acetyl-CoA under anaerobic and aerobic conditions. Enzymes of this pathway can process short and long chain fatty acids. The first step in the pathway is the conversion of acyl-CoA to enoyl-CoA. The pathway continues in a cycle, each turn removing two carbon atoms from the input acyl-CoA to produce acetyl-CoA. Each turn also produces NADH.

References
PMID 9748275, PMID 9097039, PMID 9278503, PMID 16738553, PMID 9205837, PMID 2191949, PMID 2204034, PMID 1699931, PMID 19165319